Path2Models BMID000000140959: Biotin metabolism
Organism: Francisella philomiragia subsp. philomiragia (strain ATCC 25017)
16 reactions and 14 genes.
The model assigns no subsystems; reactions are grouped by the KEGG pathway of their KEGG reaction, so a group may be only a fragment of its pathway. Arrows are two-way because the pipeline did not curate directions.

- H(+) + AMP + Holo-[carboxylase] <=> biotinyl-5'-AMP + Apo-[carboxylase] in the intracellular. Biotinyl-5'-AMP:apo-[carboxylase] ligase (AMP-forming) (EC 6.3.4.10, 6.3.4.11, 6.3.4.15, 6.3.4.9), encoded by Fphi_0269 or Fphi_1802.
- H(+) + ATP + biotin <=> diphosphate(3-) + biotinyl-5'-AMP in the intracellular. biotin:CoA ligase (AMP-forming) (EC 6.2.1.11, 6.3.4.10, 6.3.4.11, 6.3.4.15, 6.3.4.9), encoded by Fphi_0269 or Fphi_1802.
- 3 H(+) + dethiobiotin(1-) + ADP + phosphate <=> 7,8-diaminononanoate cation + CO(2) + ATP in the intracellular. 7,8-Diaminononanoate:carbon-dioxide cyclo-ligase (EC 6.3.3.3), encoded by Fphi_1803.
- H(+) + L-alanine zwitterion + pimeloyl-CoA(5-) <=> 8-amino-7-oxononanoic acid zwitterion + CoA + CO(2) in the intracellular. 6-Carboxyhexanoyl-CoA:L-alanine C-carboxyhexanoyltransferase (decarboxylating) (EC 2.3.1.47), encoded by Fphi_1800.
- 8-amino-7-oxononanoic acid zwitterion + S-adenosyl-L-methionine <=> 7,8-diaminononanoate cation + S-adenosyl-4-methylthio-2-oxobutanoate in the intracellular. S-Adenosyl-L-methionine:8-amino-7-oxononanoate aminotransferase (EC 2.6.1.62), encoded by Fphi_1798.
- 8-amino-7-oxononanoic acid zwitterion + CO(2) + holo-[acyl-carrier protein] <=> Pimelyl-[acyl-carrier protein] + L-alanine zwitterion in the intracellular. RXN-11484.c (EC 2.3.1.47), encoded by Fphi_1800.
- CO(2) + holo-[acyl-carrier protein] + 3-Ketopimeloyl-[acp] methyl ester <=> carboxyacetyl-[acyl-carrier protein] + Glutaryl-[acp] methyl ester in the intracellular. glutaryl-[acp]-methyl-ester:malonyl-[acyl-carrier protein] C-acyltransferase (decarboxylating) (EC 2.3.1.179, 2.3.1.41), encoded by Fphi_1090 or Fphi_1093 or Fphi_1347.
- H(+) + NADPH + Enoylglutaryl-[acp] methyl ester <=> NADP(+) + Glutaryl-[acp] methyl ester in the intracellular. glutaryl-[acp]-methyl-ester:NADP+ oxidoreductase (EC 1.3.1.10), encoded by Fphi_1460.
- H(+) + NADPH + 3-Ketoglutaryl-[acp] methyl ester <=> NADP(+) + 3-Hydroxyglutaryl-[acp] methyl ester in the intracellular. 3-hydroxyglutaryl-[acp]-methyl-ester:NADP+ oxidoreductase (EC 1.1.1.100), encoded by Fphi_1092 or Fphi_1349.
- H2O + Enoylglutaryl-[acp] methyl ester <=> 3-Hydroxyglutaryl-[acp] methyl ester in the intracellular. 3-hydroxyglutaryl-[acp]-methyl-ester hydro-lyase (EC 4.2.1.59), encoded by Fphi_1199.
- H(+) + NADPH + 3-Ketopimeloyl-[acp] methyl ester <=> NADP(+) + 3-Hydroxypimeloyl-[acp] methyl ester in the intracellular. 3-hydroxypimeloyl-[acp]-methyl-ester:NADP+ oxidoreductase (EC 1.1.1.100), encoded by Fphi_1092 or Fphi_1349.
- H2O + Enoylpimeloyl-[acp] methyl ester <=> 3-Hydroxypimeloyl-[acp] methyl ester in the intracellular. 3-hydroxypimeloyl-[acp]-methyl-ester hydro-lyase (EC 4.2.1.59), encoded by Fphi_1199.
- H(+) + NADPH + Enoylpimeloyl-[acp] methyl ester <=> Pimelyl-[acyl-carrier protein] methyl ester + NADP(+) in the intracellular. pimelyl-[acyl-carrier protein]-methyl-ester:NADP+ oxidoreductase (EC 1.3.1.10), encoded by Fphi_1460.
- H(+) + S-adenosyl-L-homocysteine + Malonyl-[acp] methyl ester <=> S-adenosyl-L-methionine + carboxyacetyl-[acyl-carrier protein] in the intracellular. S-adenosyl-L-methionine:malonyl-CoA O-methyltransferase (EC 2.1.1.197), encoded by Fphi_1801.
- 2 H(+) + dethiobiotin(1-) + 2 S-adenosyl-L-methionine + 2 e(-) + a sulfur acceptor <=> biotin + 2 5'-deoxyadenosine + 2 L-methionine zwitterion in the intracellular. dethiobiotin:sulfur sulfurtransferase (EC 2.8.1.6), encoded by Fphi_1799.
- CO(2) + holo-[acyl-carrier protein] + 3-Ketoglutaryl-[acp] methyl ester <=> carboxyacetyl-[acyl-carrier protein] + Malonyl-[acp] methyl ester in the intracellular. malonyl-[acyl-carrier protein]-methyl-ester:malonyl-[acyl-carrier protein] C-acyltransferase (EC 2.3.1.179, 2.3.1.41), encoded by Fphi_1090 or Fphi_1093 or Fphi_1347.

Genes: Fphi_0269, Fphi_1802, Fphi_1799, Fphi_1803, Fphi_1798, Fphi_1800, Fphi_1801, Fphi_1092, Fphi_1349, Fphi_1199, Fphi_1460, Fphi_1090, Fphi_1093, Fphi_1347